AGORA2 Escherichia coli NE098: Vitamin B12 metabolism
Organism: Escherichia coli NE098
21 reactions and 16 genes.

1. adenosylcobinamide amidohydrolase (ADCOBASr), EC 3.5.1.90
   adenosyl-cobyric acid + 1-Aminopropan-2-ol <-> Adenosyl cobinamide + Water  (cytosol)
   Genes: WP_001322278.1
   MetaNetX MNXR81558

2. Adenosyl cobinamide kinase (ADOCBIK), EC 2.7.1.156
   Adenosyl cobinamide + ATP -> Adenosyl cobinamide phosphate + ADP + proton  (cytosol)
   Genes: BC02_RS14730 or (WP_000951872.1 or BC02_RS01030)
   MetaNetX MNXR81559

3. Adenosyl cobinamide phosphate guanyltransferase (ACBIPGT), EC 2.7.1.156
   Adenosyl cobinamide phosphate + GTP + proton -> Adenosine-GDP-cobinamide + Diphosphate  (cytosol)
   Genes: 1005486.3.2738_35.peg
   MetaNetX MNXR356

4. Adenosylcobalamin 5-phosphate synthase (ADOCBLS), EC 3.1.3.73
   Adenosine-GDP-cobinamide + N1-(alpha-D-ribosyl)-5,6-dimethylbenzimidazole -> Adenosylcobalamin + GMP + proton  (cytosol)
   Genes: 1005486.3.2737_37.peg
   MetaNetX MNXR81563

5. cob(I)alamin adenosyltransferase (CBLAT), EC 2.5.1.17
   ATP + Cob(I)alamin + proton <-> Adenosylcobalamin + triphosphate(5-)  (cytosol)
   MetaNetX MNXR81874

6. Cobinamide adenyltransferase (CBIAT), EC 2.5.1.17
   ATP + Cobinamide + proton <-> Adenosyl cobinamide + triphosphate(5-)  (cytosol)
   Genes: BC02_RS10220 or BC02_RS04700
   MetaNetX MNXR81868

7. Adenosyl cobinamide kinase (GTP) (ADOCBIK2), EC 2.7.1.156
   Adenosyl cobinamide + GTP -> Adenosyl cobinamide phosphate + GDP + proton  (cytosol)
   Genes: BC02_RS14730 or (BC02_RS01030 or WP_000951872.1)
   MetaNetX MNXR85460

8. adenosylcobinamide-phosphate synthase (ADCPS1), EC 6.3.1.10
   adenosyl-cobyric acid + 1-Aminopropan-2-ol + ATP -> Adenosyl cobinamide + ADP + proton + hydrogenphosphate  (cytosol)
   Genes: 1005486.3.1563.peg
   MetaNetX MNXR81553

9. adenosylcobinamide-phosphate synthase (ADCPS2), EC 6.3.1.10
   adenosyl-cobyric acid + D-1-Aminopropan-2-ol O-phosphate + ATP -> Adenosyl cobinamide phosphate + ADP + proton + hydrogenphosphate  (cytosol)
   Genes: 1005486.3.1563.peg
   MetaNetX MNXR469

10. precorrin-4 C11-methyltransferase (CPC4MT), EC 2.1.1.133
   S-Adenosyl-L-methionine + cobalt-precorrin 4 -> S-Adenosyl-L-homocysteine + cobalt-precorrin 5 + proton  (cytosol)
   MetaNetX MNXR68568

11. S adenosyl L methionine precorrin 1 C methyltransferase (P1CM)
   S-Adenosyl-L-methionine + Precorrin 1 <-> S-Adenosyl-L-homocysteine + dihydrosirohydrochlorin  (cytosol)
   Genes: BC02_RS22275
   MetaNetX MNXR6043

12. S adenosyl L methionine uroporphyrinogen III C methyltransferase (UPP3MT3)
   S-Adenosyl-L-methionine + Uroporphyrinogen III <-> S-Adenosyl-L-homocysteine + proton + Precorrin 1  (cytosol)
   Genes: BC02_RS22275
   MetaNetX MNXR5475

13. sirohydrochlorin dehydrogenase (NAD) (SHCHD2), EC 1.3.1.76, 2.1.1.107
   dihydrosirohydrochlorin + Nicotinamide adenine dinucleotide -> proton + Nicotinamide adenine dinucleotide - reduced + sirohydrochlorin  (cytosol)
   Genes: 1005486.3.4228_1.peg or 1005486.3.4228_1.peg
   MetaNetX MNXR69898

14. sirohydrochlorin ferrochelatase (SHCHF), EC 2.1.1.107, 1.3.1.76, 4.99.1.4
   Fe2+ + sirohydrochlorin -> 3 proton + Siroheme  (cytosol)
   Genes: BC02_RS22275
   MetaNetX MNXR69900

15. precorrin-5 C1-methyltransferase (CPC5MT), EC 2.1.1.-
   S-Adenosyl-L-methionine + cobalt-precorrin 5 + Water -> Acetaldehyde + S-Adenosyl-L-homocysteine + cobalt-precorrin 6 + proton  (cytosol)
   MetaNetX MNXR68569

16. Oxygen Independent coproporphyrinogen-III oxidase (CPPPGO2), EC 1.3.99.22
   2 S-Adenosyl-L-methionine + Coproporphyrinogen III -> 2 Carbon dioxide + 2 5-Deoxyadenosine + 2 L-methionine + Protoporphyrinogen IX  (cytosol)
   Genes: BC02_RS25275
   MetaNetX MNXR1273

17. protoporphyrinogen oxidase (anaerobic) (PPPGO3), EC 1.3.3.4
   3 Fumarate + Protoporphyrinogen IX -> Protoporphyrin + 3 Succinate  (cytosol)
   Genes: BC02_RS25215
   MetaNetX MNXR69778

18. cob(II)yrinic acid a,c-diamide reductase (CYRDAR), EC 1.16.8.1
   2 Cob(II)yrinate a,c diamide + Nicotinamide adenine dinucleotide - reduced -> 2 Cob(I)yrinate a,c diamide + proton + Nicotinamide adenine dinucleotide  (cytosol)
   MetaNetX MNXR71302

19. cob(I)yrinic acid a,c-diamide adenosyltransferase (CYRDAAT), EC 2.5.1.17
   ATP + Cob(I)yrinate a,c diamide + proton -> Adenosyl cobyrinate diamide + triphosphate(5-)  (cytosol)
   Genes: 1005486.3.1889_31.peg or 1005486.3.932_31.peg
   MetaNetX MNXR82082

20. L threonine kinase (LTHRK), EC 2.7.1.177
   ATP + L-threonine -> ADP + proton + L-Threonine O-3-phosphate  (cytosol)
   MetaNetX MNXR27465

21. alpha-ribazole 5-phosphate phosphatase (RZ5PP), EC 3.1.3.-
   N1-(5-Phospho-alpha-D-ribosyl)-5,6-dimethylbenzimidazole + Water -> hydrogenphosphate + N1-(alpha-D-ribosyl)-5,6-dimethylbenzimidazole  (cytosol)
   Genes: BC02_RS04250
   MetaNetX MNXR4671